metacyc:urate biosynthesis/inosine 5'-phosphate degradation in Pseudomonas putida KT2440
Subsystem of Pseudomonas putida KT2440 (brsynth/rptools), a genome-scale metabolic model of Pseudomonas putida KT2440. It holds 4 reactions and 5 genes.

reaction | equation | compartment | EC | gene rule | PMID
R40B289AD | H2O + XMP => xanthosine + phosphate | periplasmic space | 3.1.3.5 | Q88N04_PSEPK | -
R66288949 | IMP + H2O + NAD(+) => H(+) + NADH + XMP | cytoplasm | 1.1.1.205 | Q88P22_PSEPK | -
RE502D1FD | H2O + XMP => xanthosine + phosphate | cytoplasm | 3.1.3.5 | SURE_PSEPK | -
RC632F7CC | xanthine + H2O + NAD(+) => H(+) + NADH + urate | cytoplasm | 1.17.1.4 | Q88F20_PSEPK and Q88F21_PSEPK | -